LF82 (PaulineGHG/aucomana): photosynthetic 3-hydroxybutanoate biosynthesis (engineered)
Organism: an organism or community that the file does not name
4 reactions and 11 genes.

1. enolase
   2-phospho-D-glycerate ⇌ H2O + phosphoenolpyruvate  (cytosol)
   Genes: (LF82_2028) or (LF82_0562) or (LF82_2027)

2. Pyruvate kinase II
   H+ + ADP + phosphoenolpyruvate → pyruvate + ATP  (cytosol)
   Genes: (LF82_1789) or (LF82_1790)

3. pyruvate:NAD+ 2-oxidoreductase (CoA-acetylating)
   pyruvate + CoA + NAD+ → acetyl-CoA + CO2 + NADH  (cytosol)
   Genes: (LF82_0015) or (LF82_0014) or (LF82_1694)

4. phosphoglycerate mutase gpmB
   2-phospho-D-glycerate ⇌ 3-phospho-D-glycerate  (cytosol)
   Genes: (LF82_0917) or (LF82_0916) or (LF82_3719)